Integrated stress response (ISR) signaling pathway - Sphingomonas sp. So64.6b
KEGG pathway spso04156
Organism: Sphingomonas sp. So64.6b (Prokaryotes > Bacteria > Alphaproteobacteria > Sphingomonas)
The steps and any description are KEGG's general ones. This genome's genes are matched to them by orthology.
Only part of this genome's gene assignments is listed here.
Class: Cellular Processes > Cell growth and death

Genes
- dnaK (G4G27_13150): molecular chaperone DnaK [K04043]
- groL (G4G27_14395): chaperonin GroEL [K04077; EC 5.6.1.7]
